Nucleotide metabolism - Acetobacter pasteurianus IFO 3283-26
KEGG pathway apx01232
Organism: Acetobacter pasteurianus IFO 3283-26 (Prokaryotes > Bacteria > Alphaproteobacteria > Acetobacter)
Projected from a reference pathway through KEGG orthologs, so not all of it need apply to this organism.
Only part of this genome's gene assignments is listed here.
Class: Pathway map

## Deoxyribonucleotide biosynthesis, ADP/GDP/CDP/UDP => dATP/dGTP/dCTP/dUTP (module M00053, complete in this genome)
Step 1: ADP => dADP. dADP + Thioredoxin disulfide + H2O <=> Thioredoxin + ADP (R02017, EC 1.17.4.1). Catalysed by ribonucleoside-diphosphate reductase alpha chain: APA26_02280, APA26_10600; ribonucleoside-diphosphate reductase beta chain: APA26_10610.
Step 2: dADP <=> dATP. ATP + dADP <=> ADP + dATP (R01137, EC 2.7.4.6). Catalysed by nucleoside-diphosphate kinase: APA26_19610.
Step 3: New starting compound: GDP => dGDP. dGDP + Thioredoxin disulfide + H2O <=> GDP + Thioredoxin (R02019, EC 1.17.4.1). Catalysed by ribonucleoside-diphosphate reductase alpha chain: APA26_02280, APA26_10600; ribonucleoside-diphosphate reductase beta chain: APA26_10610.
Step 4: dGDP <=> dGTP. ATP + dGDP <=> ADP + dGTP (R01857, EC 2.7.4.6). Catalysed by nucleoside-diphosphate kinase: APA26_19610.
Step 5: New starting compound: CDP => dCDP. dCDP + Thioredoxin disulfide + H2O <=> Thioredoxin + CDP (R02024, EC 1.17.4.1). Catalysed by ribonucleoside-diphosphate reductase alpha chain: APA26_02280, APA26_10600; ribonucleoside-diphosphate reductase beta chain: APA26_10610.
Step 6: dCDP <=> dCTP. ATP + dCDP <=> ADP + dCTP (R02326, EC 2.7.4.6). Catalysed by nucleoside-diphosphate kinase: APA26_19610.
Step 7: New starting compound: UDP <=> dUDP. dUDP + Thioredoxin disulfide + H2O <=> Thioredoxin + UDP (R02018, EC 1.17.4.1). Catalysed by ribonucleoside-diphosphate reductase alpha chain: APA26_02280, APA26_10600; ribonucleoside-diphosphate reductase beta chain: APA26_10610.
Step 8: dUDP <=> dUTP. ATP + dUDP <=> ADP + dUTP (R02331, EC 2.7.4.6). Catalysed by nucleoside-diphosphate kinase: APA26_19610.

## Pyrimidine deoxyribonucleotide biosynthesis, UDP => dTTP (module M00938, complete in this genome)
Step 1: UDP <=> dUDP. Reaction R02018 (APA26_02280, APA26_10600, APA26_10610), as in step 7 of module M00053.
Step 2: dUDP <=> dUTP. Reaction R02331 (APA26_19610), as in step 8 of module M00053.
Step 3: dUTP => dUMP. dUTP + H2O <=> dUMP + Diphosphate (R02100, EC 3.6.1.23). Catalysed by dUTP diphosphatase: APA26_12370.
Step 4: dUMP => dTMP. 5,10-Methylenetetrahydrofolate + dUMP + NADPH + H+ <=> Tetrahydrofolate + dTMP + NADP+ (R06613, EC 2.1.1.148). Catalysed by thymidylate synthase (FAD): APA26_24920.
Step 5: dTMP => dTDP. ATP + dTMP <=> ADP + dTDP (R02094, EC 2.7.4.9). Catalysed by dTMP kinase: APA26_11450.
Step 6: dTDP <=> dTTP. ATP + dTDP <=> ADP + dTTP (R02093, EC 2.7.4.6). Catalysed by nucleoside-diphosphate kinase: APA26_19610.

## Guanine ribonucleotide biosynthesis, IMP => GDP,GTP (module M00050, complete in this genome)
Step 1: IMP => Xanthosine 5'-phosphate. IMP + NAD+ + H2O <=> Xanthosine 5'-phosphate + NADH + H+ (R01130, EC 1.1.1.205). Catalysed by IMP dehydrogenase: APA26_15080.
Step 2: Xanthosine 5'-phosphate => GMP. ATP + Xanthosine 5'-phosphate + Ammonia <=> AMP + Diphosphate + GMP (R01230, EC 6.3.5.2). Catalysed by GMP synthase (glutamine-hydrolysing): APA26_22710. Alternatively: ATP + Xanthosine 5'-phosphate + L-Glutamine + H2O <=> AMP + Diphosphate + GMP + L-Glutamate (R01231, EC 6.3.5.2). Catalysed by GMP synthase (glutamine-hydrolysing): APA26_22710.
Step 3: GMP <=> GDP. ATP + GMP <=> ADP + GDP (R00332, EC 2.7.4.8). Catalysed by guanylate kinase: APA26_06880.
Step 4: GDP <=> GTP. ATP + GDP <=> ADP + GTP (R00330, EC 2.7.4.6). Catalysed by nucleoside-diphosphate kinase: APA26_19610.

## Pyrimidine ribonucleotide biosynthesis, UMP => UDP/UTP,CDP/CTP (module M00052, complete in this genome)
Step 1: UMP <=> UDP. ATP + UMP <=> ADP + UDP (R00158, EC 2.7.4.22). Catalysed by uridylate kinase: APA26_06500.
Step 2: UDP <=> UTP. ATP + UDP <=> ADP + UTP (R00156, EC 2.7.4.6). Catalysed by nucleoside-diphosphate kinase: APA26_19610.
Step 3: UTP => CTP. ATP + UTP + Ammonia <=> ADP + Orthophosphate + CTP (R00571, EC 6.3.4.2). Catalysed by CTP synthase: APA26_12270. Alternatively: ATP + UTP + L-Glutamine + H2O <=> ADP + Orthophosphate + CTP + L-Glutamate (R00573, EC 6.3.4.2). Catalysed by CTP synthase: APA26_12270.
Step 4: CTP <=> CDP. ATP + CDP <=> ADP + CTP (R00570, EC 2.7.4.6). Catalysed by nucleoside-diphosphate kinase: APA26_19610.

## Adenine ribonucleotide biosynthesis, IMP => ADP,ATP (module M00049, complete in this genome)
Step 1: IMP => N6-(1,2-Dicarboxyethyl)-AMP. GTP + IMP + L-Aspartate <=> GDP + Orthophosphate + N6-(1,2-Dicarboxyethyl)-AMP (R01135, EC 6.3.4.4). Catalysed by adenylosuccinate synthase: APA26_03160.
Step 2: N6-(1,2-Dicarboxyethyl)-AMP => AMP. N6-(1,2-Dicarboxyethyl)-AMP <=> Fumarate + AMP (R01083, EC 4.3.2.2). Catalysed by adenylosuccinate lyase: APA26_12070.
Step 3: AMP <=> ADP. ATP + AMP <=> 2 ADP (R00127, EC 2.7.4.3). Catalysed by adenylate kinase: APA26_09520.
Step 4: ADP <=> ATP. ATP + NDP <=> ADP + Nucleoside triphosphate (R00331, EC 2.7.4.6). Catalysed by nucleoside-diphosphate kinase: APA26_19610.

## Guanine ribonucleotide degradation, GMP => Urate (module M00959, partly present)
Step 1: GMP => Guanosine. Reaction R01227.
Step 2: Guanosine <=> Guanine. Guanosine + Orthophosphate <=> Guanine + alpha-D-Ribose 1-phosphate (R02147, EC 2.4.2.1). Catalysed by purine-nucleoside/S-methyl-5'-thioadenosine phosphorylase / adenosine deaminase: APA26_23010.
Step 3: Guanine => Xanthine. Guanine + H2O <=> Xanthine + Ammonia (R01676, EC 3.5.4.3). Catalysed by guanine deaminase: APA26_12970.
Step 4: Xanthine => Urate. Xanthine + NAD+ + H2O <=> Urate + NADH + H+ (R02103, EC 1.17.1.4). Catalysed by xanthine dehydrogenase small subunit: xdhA (APA26_12900); xanthine dehydrogenase large subunit: xdhB (APA26_12890).

## Further reactions
* Adenosine => Inosine. Adenosine + H2O <=> Inosine + Ammonia (R01560, EC 3.5.4.4). Catalysed by purine-nucleoside/S-methyl-5'-thioadenosine phosphorylase / adenosine deaminase: APA26_23010.
* Inosine <=> Hypoxanthine. Inosine + Orthophosphate <=> Hypoxanthine + alpha-D-Ribose 1-phosphate (R01863, EC 2.4.2.1). Catalysed by purine-nucleoside/S-methyl-5'-thioadenosine phosphorylase / adenosine deaminase: APA26_23010.
* Hypoxanthine => Xanthine. Hypoxanthine + NAD+ + H2O <=> Xanthine + NADH + H+ (R01768, EC 1.17.1.4). Catalysed by xanthine dehydrogenase small subunit: xdhA; xanthine dehydrogenase large subunit: xdhB.
* Adenine <=> AMP. AMP + Diphosphate <=> Adenine + 5-Phospho-alpha-D-ribose 1-diphosphate (R00190, EC 2.4.2.7). Catalysed by adenine phosphoribosyltransferase: APA26_00820.
* dGTP => Deoxyguanosine. dGTP + H2O <=> Deoxyguanosine + Triphosphate (R01856, EC 3.1.5.1). Catalysed by dGTPase: APA26_21190.
* Guanine => GMP. GMP + Diphosphate <=> Guanine + 5-Phospho-alpha-D-ribose 1-diphosphate (R01229, EC 2.4.2.22). Catalysed by xanthine phosphoribosyltransferase: APA26_17640.
* dGMP <=> dGDP. ATP + dGMP <=> ADP + dGDP (R02090, EC 2.7.4.8). Catalysed by guanylate kinase: APA26_06880.
* Uracil => UMP. UMP + Diphosphate <=> Uracil + 5-Phospho-alpha-D-ribose 1-diphosphate (R00966, EC 2.4.2.9). Catalysed by uracil phosphoribosyltransferase: APA26_17660.
* CMP <=> CDP. ATP + CMP <=> ADP + CDP (R00512, EC 2.7.4.25). Catalysed by CMP/dCMP kinase: APA26_00590.
* dUMP => dUDP. ATP + dUMP <=> ADP + dUDP (R02098, EC 2.7.4.9). Catalysed by dTMP kinase: APA26_11450.
* dCMP <=> dCDP. ATP + dCMP <=> ADP + dCDP (R01665, EC 2.7.4.25). Catalysed by CMP/dCMP kinase: APA26_00590.
* dCTP => dUTP. dCTP + H2O <=> dUTP + Ammonia (R02325, EC 3.5.4.13). Catalysed by dCTP deaminase: APA26_03890.
* dTTP => dTMP. dTTP + H2O <=> dTMP + Diphosphate (R11323, EC 3.6.1.9, 3.6.1.-). Catalysed by nucleoside triphosphate diphosphatase: mazG (APA26_03320); nucleoside triphosphate pyrophosphatase: maf (APA26_19910), maf (APA26_26800).
* Adenosine <=> Adenine. Adenosine + Orthophosphate <=> Adenine + alpha-D-Ribose 1-phosphate (R01561, EC 2.4.2.1). Catalysed by purine-nucleoside/S-methyl-5'-thioadenosine phosphorylase / adenosine deaminase: APA26_23010.
* Xanthine => Xanthosine 5'-phosphate. Xanthosine 5'-phosphate + Diphosphate <=> Xanthine + 5-Phospho-alpha-D-ribose 1-diphosphate (R02142, EC 2.4.2.22). Catalysed by xanthine phosphoribosyltransferase: APA26_17640.
* ATP => AMP. ATP + H2O <=> AMP + Diphosphate (R00087, EC 3.6.1.9). Catalysed by nucleoside triphosphate diphosphatase: mazG.
* GTP => GMP. GTP + H2O <=> GMP + Diphosphate (R00426, EC 3.6.1.9). Catalysed by nucleoside triphosphate diphosphatase: mazG.
* UTP => UMP. UTP + H2O <=> UMP + Diphosphate (R00662, EC 3.6.1.9, 3.6.1.-). Catalysed by nucleoside triphosphate diphosphatase: mazG; nucleoside triphosphate pyrophosphatase: maf.
* CTP => CMP. CTP + H2O <=> CMP + Diphosphate (R00515, EC 3.6.1.9, 3.6.1.-). Catalysed by nucleoside triphosphate diphosphatase: mazG; nucleoside triphosphate pyrophosphatase: maf.
* XTP => Xanthosine 5'-phosphate. XTP + H2O <=> Xanthosine 5'-phosphate + Diphosphate (R02720, EC 3.6.1.66). Catalysed by XTP/dITP diphosphohydrolase: APA26_00620.
* dIDP <=> dITP. ATP + dIDP <=> ADP + dITP (R03530, EC 2.7.4.6). Catalysed by nucleoside-diphosphate kinase: APA26_19610.
* dITP => 2'-Deoxyinosine 5'-phosphate. dITP + H2O <=> 2'-Deoxyinosine 5'-phosphate + Diphosphate (R03531, EC 3.6.1.66). Catalysed by XTP/dITP diphosphohydrolase: APA26_00620.
* IDP <=> ITP. ATP + IDP <=> ADP + ITP (R00722, EC 2.7.4.6). Catalysed by nucleoside-diphosphate kinase: APA26_19610.
* dAMP <=> dADP. ATP + dAMP <=> ADP + dADP (R01547, EC 2.7.4.3). Catalysed by adenylate kinase: APA26_09520.

## Modules complete in this genome
* Adenine ribonucleotide biosynthesis, IMP => ADP,ATP (M00049)
* Guanine ribonucleotide biosynthesis, IMP => GDP,GTP (M00050)
* Pyrimidine ribonucleotide biosynthesis, UMP => UDP/UTP,CDP/CTP (M00052)
* Deoxyribonucleotide biosynthesis, ADP/GDP/CDP/UDP => dATP/dGTP/dCTP/dUTP (M00053)
* Pyrimidine deoxyribonucleotide biosynthesis, UDP => dTTP (M00938)
